Metabolic pathways - Vibrio vulnificus YJ016 (part 7 of 9)
KEGG pathway vvy01100
Organism: Vibrio vulnificus YJ016 (Prokaryotes > Bacteria > other Gammaproteobacteria > Vibrio)
Projected from a reference pathway through KEGG orthologs, so not all of it need apply to this organism.

Further reactions:
L-Cysteine + [Enzyme]-cysteine <=> [Enzyme]-S-sulfanylcysteine. [Enzyme]-cysteine + L-Cysteine <=> [Enzyme]-S-sulfanylcysteine + L-Alanine (R07460, EC 2.8.1.7). Catalysed by cysteine desulfurase: VV0755.
Mercaptopyruvate <=> L-Cysteine. L-Cysteine + 2-Oxoglutarate <=> Mercaptopyruvate + Glutamate (R00896, EC 2.6.1.1). Catalysed by aspartate aminotransferase: VVA0892.
Methylglyoxal <=> Hydroxyacetone. Methylglyoxal + NADPH + H+ <=> Hydroxyacetone + NADP+ (R02528, EC 1.1.1.-). Catalysed by NADP-dependent alcohol dehydrogenase: VVA0718.
Phosphoenolpyruvate <=> Pyruvate. Nucleoside triphosphate + Pyruvate <=> NDP + Phosphoenolpyruvate (R02320, EC 2.7.1.40). Catalysed by pyruvate kinase: VV0500, VV1289, VVA0713.
Oxaloacetate <=> L-Aspartate. L-Aspartate + H2O + Oxygen <=> Oxaloacetate + Ammonia + Hydrogen peroxide (R00357, EC 1.4.3.16). Catalysed by L-aspartate oxidase: VV2839.
Oxaloacetate <=> Pyruvate. Oxaloacetate + 2 Sodium cation <=> Pyruvate + CO2 + 2 Sodium cation (R12212, EC 7.2.4.2). Catalysed by oxaloacetate decarboxylase (Na+ extruding) subunit alpha: VV2799; oxaloacetate decarboxylase (Na+ extruding) subunit gamma: VV2800; carboxybiotin decarboxylase: VV2798.
Glyoxylate <=> Glycolate. Glycolate + NAD+ <=> Glyoxylate + NADH + H+ (R00717, EC 1.1.1.29). Catalysed by glycerate dehydrogenase: VV2923.
2-Oxoglutarate <=> Succinyl-CoA. 2-Oxoglutarate + CoA + NAD+ <=> Succinyl-CoA + CO2 + NADH + H+ (R08549, EC 1.2.1.105). Catalysed by 2-oxoglutarate dehydrogenase E1 component: VV1032; dihydrolipoyl dehydrogenase: VV2771; 2-oxoglutarate dehydrogenase E2 component (dihydrolipoamide succinyltransferase): VV1033.
D-Glutamate <=> D-Glutamine. D-Glutamine + H2O <=> D-Glutamate + Ammonia (R01579, EC 3.5.1.2). Catalysed by glutaminase: VV2882.
L-Glutamine <=> D-Glutamine (R00579, EC 5.1.1.10). Catalysed by amino-acid racemase: VVA1029.
5'-Methylthioadenosine <=> 5'-S-Methyl-5'-thioinosine. 5'-Methylthioadenosine + H2O <=> 5'-S-Methyl-5'-thioinosine + Ammonia (R09660, EC 3.5.4.31). Catalysed by 5-methylthioadenosine/S-adenosylhomocysteine deaminase: VV3062.
Succinate semialdehyde <=> 2,4-Dihydroxyhept-2-enedioate. Succinate semialdehyde + Pyruvate <=> 2,4-Dihydroxyhept-2-enedioate (R01647, EC 4.1.2.52). Catalysed by 4-hydroxy-2-oxoheptanedioate aldolase: VV1582.
2-Methylprop-2-enoyl-CoA <=> (S)-3-Hydroxyisobutyryl-CoA. 2-Methylprop-2-enoyl-CoA + H2O <=> (S)-3-Hydroxyisobutyryl-CoA (R04224, EC 4.2.1.17). Catalysed by 3-hydroxyacyl-CoA dehydrogenase / enoyl-CoA hydratase / 3-hydroxybutyryl-CoA epimerase: VV2440; 3-hydroxyacyl-CoA dehydrogenase / enoyl-CoA hydratase / 3-hydroxybutyryl-CoA epimerase / enoyl-CoA isomerase: VV0029.
(S)-3-Hydroxyisobutyrate <=> (S)-Methylmalonate semialdehyde. (S)-3-Hydroxyisobutyrate + NAD+ <=> (S)-Methylmalonate semialdehyde + NADH + H+ (R05066, EC 1.1.1.31). Catalysed by 3-hydroxyisobutyrate dehydrogenase: VVA0448, VVA1038.
(S)-Methylmalonate semialdehyde <=> Propanoyl-CoA. (S)-Methylmalonate semialdehyde + CoA + NAD+ <=> Propanoyl-CoA + CO2 + NADH + H+ (R00935, EC 1.2.1.27). Catalysed by malonate-semialdehyde dehydrogenase (acetylating) / methylmalonate-semialdehyde dehydrogenase: VVA1042.
2-Methylpropanoyl-CoA <=> [Dihydrolipoyllysine-residue (2-methylpropanoyl)transferase] S-(2-methylpropanoyl)dihydrolipoyllysine. 2-Methylpropanoyl-CoA + Enzyme N6-(dihydrolipoyl)lysine <=> CoA + [Dihydrolipoyllysine-residue (2-methylpropanoyl)transferase] S-(2-methylpropanoyl)dihydrolipoyllysine (R02662, EC 2.3.1.168). Catalysed by 2-oxoisovalerate dehydrogenase E2 component (dihydrolipoyl transacylase): VVA1023.
(9Z,12Z,15Z)-Octadecatrienoic acid <=> Phosphatidylcholine. Phosphatidylcholine + H2O <=> 1-Acyl-sn-glycero-3-phosphocholine + (9Z,12Z,15Z)-Octadecatrienoic acid (R07859, EC 3.1.1.4). Catalysed by phospholipase A1/A2: VV1466.
(9Z,12Z,15Z)-Octadecatrienoic acid <=> Phosphatidylcholine. Phosphatidylcholine + H2O <=> 2-Acyl-sn-glycero-3-phosphocholine + (9Z,12Z,15Z)-Octadecatrienoic acid (R07860, EC 3.1.1.32). Catalysed by phospholipase A1/A2: VV1466.
D-Phenylalanine <=> Phenylpyruvate. D-Phenylalanine + H2O + Quinone <=> Phenylpyruvate + Ammonia + Hydroquinone (R01374, EC 1.4.5.1). Catalysed by D-amino-acid dehydrogenase: VV0781.
Phenylpyruvate <=> 2-Hydroxyphenylacetate. Phenylpyruvate + Oxygen <=> 2-Hydroxyphenylacetate + CO2 (R01372, EC 1.13.11.27). Catalysed by 4-hydroxyphenylpyruvate dioxygenase: VV1495.
L-Phenylalanine <=> N-Acetyl-L-phenylalanine. Acetyl-CoA + L-Phenylalanine <=> CoA + N-Acetyl-L-phenylalanine (R00693, EC 2.3.1.53). Catalysed by L-phenylalanine/L-methionine N-acetyltransferase: VVA0343.
L-Phenylalanine <=> 2-Phenylacetamide. L-Phenylalanine + Oxygen <=> 2-Phenylacetamide + CO2 (R00698, EC 1.11.1.21). Catalysed by catalase-peroxidase: VV1506.
L-Phenylalanine <=> L-Tyrosine. Tetrahydrobiopterin + L-Phenylalanine + Oxygen <=> Dihydrobiopterin + L-Tyrosine + H2O (R01795, EC 1.14.16.1). Catalysed by phenylalanine-4-hydroxylase: VVA1005.
4-Hydroxyphenylacetate <=> 3,4-Dihydroxyphenylacetate. 4-Hydroxyphenylacetate + Oxygen + NADH + H+ <=> 3,4-Dihydroxyphenylacetate + NAD+ + H2O (R02698, EC 1.14.14.9). Catalysed by flavin reductase (NADH): VV1574; 4-hydroxyphenylacetate 3-monooxygenase: VV1591.
Mandelonitrile <=> Prunasin. Prunasin + H2O <=> Mandelonitrile + D-Glucose (R02558, EC 3.2.1.21). Catalysed by beta-glucosidase: VVA0145; beta-glucosidase: VVA0128.
Prunasin <=> Amygdalin. Prunasin + D-Glucose <=> Amygdalin + H2O (R02985, EC 3.2.1.21). Catalysed by beta-glucosidase: VVA0145; beta-glucosidase: VVA0128.
Quercetin <=> Isoquercitrin. Isoquercitrin + H2O <=> Quercetin + beta-D-Glucose (R13065, EC 3.2.1.21). Catalysed by beta-glucosidase: VVA0145; beta-glucosidase: VVA0128.
4-Coumaryl alcohol <=> p-Hydroxyphenyl lignin (R04007, EC 1.11.1.21). Catalysed by catalase-peroxidase: VV1506.
Coniferyl alcohol <=> Guaiacyl lignin (R02596, EC 1.11.1.21). Catalysed by catalase-peroxidase: VV1506.
Sinapyl alcohol <=> Syringyl lignin (R03919, EC 1.11.1.21). Catalysed by catalase-peroxidase: VV1506.
Itaconate <=> Itaconyl-CoA. ATP + Itaconate + CoA <=> ADP + Orthophosphate + Itaconyl-CoA (R02404, EC 6.2.1.5). Catalysed by succinyl-CoA synthetase alpha subunit: VV1035; succinyl-CoA synthetase beta subunit: VV1034.
Glycerone phosphate <=> Methylglyoxal. Glycerone phosphate <=> Methylglyoxal + Orthophosphate (R01016, EC 4.2.3.3). Catalysed by methylglyoxal synthase: VVA0630.
GTP <=> GMP. GTP + H2O <=> GMP + Diphosphate (R00426, EC 3.6.1.9). Catalysed by nucleoside triphosphate diphosphatase: VV2820.
GTP <=> Guanosine 3'-diphosphate 5'-triphosphate. ATP + GTP <=> AMP + Guanosine 3'-diphosphate 5'-triphosphate (R00429, EC 2.7.6.5). Catalysed by GTP pyrophosphokinase: VV2821; GTP diphosphokinase / guanosine-3',5'-bis(diphosphate) 3'-diphosphatase: VV0241.
Guanosine 3'-diphosphate 5'-triphosphate <=> Guanosine 3',5'-bis(diphosphate). Guanosine 3'-diphosphate 5'-triphosphate + H2O <=> Guanosine 3',5'-bis(diphosphate) + Orthophosphate (R03409, EC 3.6.1.11, 3.6.1.40). Catalysed by exopolyphosphatase / guanosine-5'-triphosphate,3'-diphosphate pyrophosphatase: VV0726, VV3184.
Guanosine 3',5'-bis(diphosphate) <=> GDP. Guanosine 3',5'-bis(diphosphate) + H2O <=> GDP + Diphosphate (R00336, EC 3.1.7.2). Catalysed by GTP diphosphokinase / guanosine-3',5'-bis(diphosphate) 3'-diphosphatase: VV0241.
GDP <=> GTP. GTP + Pyruvate <=> GDP + Phosphoenolpyruvate (R00430, EC 2.7.1.40). Catalysed by pyruvate kinase: VV0500, VV1289, VVA0713.
GTP <=> 3',5'-Cyclic GMP. GTP <=> 3',5'-Cyclic GMP + Diphosphate (R00434, EC 4.6.1.1). Catalysed by adenylate cyclase, class 1: VV0083.
3',5'-Cyclic GMP <=> GMP. 3',5'-Cyclic GMP + H2O <=> GMP (R01234, EC 3.1.4.17). Catalysed by 3',5'-cyclic-nucleotide phosphodiesterase: VVA0882.
GMP <=> Guanosine. ATP + Guanosine <=> ADP + GMP (R01228, EC 2.7.1.73). Catalysed by inosine kinase: VV1345, VVA0723.
Guanine <=> GMP. GMP + Diphosphate <=> Guanine + 5-Phospho-alpha-D-ribose 1-diphosphate (R01229, EC 2.4.2.22, 2.4.2.8). Catalysed by hypoxanthine phosphoribosyltransferase: VV2769; xanthine phosphoribosyltransferase: VV0855.
Xanthine <=> Xanthosine 5'-phosphate. Xanthosine 5'-phosphate + Diphosphate <=> Xanthine + 5-Phospho-alpha-D-ribose 1-diphosphate (R02142, EC 2.4.2.22, 2.4.2.8). Catalysed by hypoxanthine phosphoribosyltransferase: VV2769; xanthine phosphoribosyltransferase: VV0855.
Xanthosine 5'-phosphate <=> Xanthosine. Xanthosine 5'-phosphate + H2O <=> Xanthosine + Orthophosphate (R02719, EC 3.1.3.5). Catalysed by 5'-nucleotidase: VVA0742; 5'/3'-nucleotidase: VV2812; 5'-nucleotidase / UDP-sugar diphosphatase: VV0936.
Xanthosine <=> Xanthine. Xanthosine + Orthophosphate <=> Xanthine + alpha-D-Ribose 1-phosphate (R02297, EC 2.4.2.1). Catalysed by purine-nucleoside phosphorylase: VVA0203; purine-nucleoside phosphorylase: VV2676, VVA0354; purine/pyrimidine-nucleoside phosphorylase: VVA0047.
dGTP <=> dGMP. dGTP + H2O <=> dGMP + Diphosphate (R01855, EC 3.6.1.-). Catalysed by XTP/dITP diphosphohydrolase: VV2879.
dGTP <=> Deoxyguanosine. dGTP + H2O <=> Deoxyguanosine + Triphosphate (R01856, EC 3.1.5.1). Catalysed by dGTPase: VV1112.
Deoxyguanosine <=> dGMP. dGMP + H2O <=> Deoxyguanosine + Orthophosphate (R01968, EC 3.1.3.5, 3.1.3.89). Catalysed by 5'-nucleotidase: VVA0742; 5'/3'-nucleotidase: VV2812; 5'-deoxynucleotidase: VV1113; 5'-nucleotidase / UDP-sugar diphosphatase: VV0936.
Deoxyguanosine <=> Guanine. Deoxyguanosine + Orthophosphate <=> Guanine + 2-Deoxy-D-ribose 1-phosphate (R01969, EC 2.4.2.1). Catalysed by purine-nucleoside phosphorylase: VVA0203; purine-nucleoside phosphorylase: VV2676, VVA0354.
GTP <=> dGTP. GTP + Formate <=> dGTP + CO2 + H2O (R11633, EC 1.1.98.6). Catalysed by ribonucleoside-triphosphate reductase (formate): VVA0895.
Dihydrofolate <=> Folate. Dihydrofolate + NAD+ <=> Folate + NADH + H+ (R02235, EC 1.5.1.3). Catalysed by dihydrofolate reductase: VV0475.
Folate <=> Tetrahydrofolate. Tetrahydrofolate + 2 NAD+ <=> Folate + 2 NADH + 2 H+ (R00937, EC 1.5.1.3). Catalysed by dihydrofolate reductase: VV0475.
Tetrahydrofolate <=> 10-Formyltetrahydrofolate. 10-Formyltetrahydrofolate + H2O <=> Formate + Tetrahydrofolate (R00944, EC 3.5.1.10). Catalysed by formyltetrahydrofolate deformylase: VV1046.
Folinic acid <=> 5,10-Methenyltetrahydrofolate. ATP + Folinic acid + H+ <=> ADP + Orthophosphate + 5,10-Methenyltetrahydrofolate (R02301, EC 6.3.3.2). Catalysed by 5-formyltetrahydrofolate cyclo-ligase: VV2849.
Tetrahydrofolate <=> 10-Formyltetrahydrofolate. L-Methionyl-tRNA + 10-Formyltetrahydrofolate <=> Tetrahydrofolate + N-Formylmethionyl-tRNA (R03940, EC 2.1.2.9). Catalysed by methionyl-tRNA formyltransferase: VV3226.
Tetrahydrofolate <=> 5,10-Methenyltetrahydrofolate. 5'-Phosphoribosylglycinamide + 5,10-Methenyltetrahydrofolate + H2O <=> 5'-Phosphoribosyl-N-formylglycinamide + Tetrahydrofolate (R04326, EC 2.1.2.2). Catalysed by phosphoribosylglycinamide formyltransferase 1: VV2516.
Folate <=> Tetrahydrofolate. Tetrahydrofolate + 2 NADP+ <=> Folate + 2 NADPH + 2 H+ (R00940, EC 1.5.1.3). Catalysed by dihydrofolate reductase: VV0475.
Dihydrofolate <=> Folate. Dihydrofolate + NADP+ <=> Folate + NADPH + H+ (R02236, EC 1.5.1.3). Catalysed by dihydrofolate reductase: VV0475.
Thiosulfate <=> Sulfite. Thiosulfate + Cyanide ion <=> Sulfite + Thiocyanate (R01931, EC 2.8.1.1). Catalysed by thiosulfate/3-mercaptopyruvate sulfurtransferase: VVA1095; thiosulfate sulfurtransferase: VV0117; thiosulfate sulfurtransferase: VVA0529.
P1,P4-Bis(5'-adenosyl)tetraphosphate <=> ADP. P1,P4-Bis(5'-adenosyl)tetraphosphate + H2O <=> 2 ADP (R00125, EC 3.6.1.41). Catalysed by bis(5'-nucleosyl)-tetraphosphatase (symmetrical): VV0476.
AMP <=> Adenine. AMP + H2O <=> Adenine + D-Ribose 5-phosphate (R00182, EC 3.2.2.4). Catalysed by pyrimidine/purine-5'-nucleotide nucleosidase: VV0884.
Adenosine <=> Adenine. Adenosine + Orthophosphate <=> Adenine + alpha-D-Ribose 1-phosphate (R01561, EC 2.4.2.1). Catalysed by purine-nucleoside phosphorylase: VVA0203; purine-nucleoside phosphorylase: VV2676, VVA0354; purine-nucleoside/S-methyl-5'-thioadenosine phosphorylase / adenosine deaminase: VV0714; purine/pyrimidine-nucleoside phosphorylase: VVA0047.
AMP <=> Adenine. AMP + Diphosphate <=> Adenine + 5-Phospho-alpha-D-ribose 1-diphosphate (R00190, EC 2.4.2.7). Catalysed by adenine phosphoribosyltransferase: VV2412.
ATP <=> AMP. ATP + H2O <=> AMP + Diphosphate (R00087, EC 3.6.1.9). Catalysed by nucleoside triphosphate diphosphatase: VV2820.
ATP <=> 3',5'-Cyclic AMP. ATP <=> 3',5'-Cyclic AMP + Diphosphate (R00089, EC 4.6.1.1). Catalysed by adenylate cyclase, class 1: VV0083.
3',5'-Cyclic AMP <=> AMP. 3',5'-Cyclic AMP + H2O <=> AMP (R00191, EC 3.1.4.17, 3.1.4.53). Catalysed by 3',5'-cyclic-AMP phosphodiesterase: VV0586; 3',5'-cyclic-nucleotide phosphodiesterase: VVA0882.
dATP <=> dADP. dATP + Pyruvate <=> dADP + Phosphoenolpyruvate (R01138, EC 2.7.1.40). Catalysed by pyruvate kinase: VV0500, VV1289, VVA0713.
dADP <=> dAMP. ATP + dAMP <=> ADP + dADP (R01547, EC 2.7.4.3). Catalysed by adenylate kinase: VV1002.
dAMP <=> Deoxyadenosine. dAMP + H2O <=> Deoxyadenosine + Orthophosphate (R02088, EC 3.1.3.5, 3.1.3.89). Catalysed by 5'-nucleotidase: VVA0742; 5'/3'-nucleotidase: VV2812; 5'-deoxynucleotidase: VV1113; 5'-nucleotidase / UDP-sugar diphosphatase: VV0936.
Deoxyadenosine <=> Deoxyinosine. Deoxyadenosine + H2O <=> Deoxyinosine + Ammonia (R02556, EC 3.5.4.4). Catalysed by adenosine deaminase: VVA1020.
Deoxyadenosine <=> Adenine. Deoxyadenosine + Orthophosphate <=> Adenine + 2-Deoxy-D-ribose 1-phosphate (R02557, EC 2.4.2.1). Catalysed by purine-nucleoside phosphorylase: VVA0203; purine-nucleoside phosphorylase: VV2676, VVA0354.
ATP <=> dATP. ATP + Formate <=> dATP + CO2 + H2O (R11634, EC 1.1.98.6). Catalysed by ribonucleoside-triphosphate reductase (formate): VVA0895.
L-Methionine <=> L-Methionine S-oxide. L-Methionine + Thioredoxin disulfide + H2O <=> L-Methionine S-oxide + Thioredoxin (R02025, EC 1.8.4.14). Catalysed by L-methionine (R)-S-oxide reductase: VV1645.
Cob(I)yrinate a,c diamide <=> Adenosyl cobyrinate a,c diamide. Cob(I)yrinate a,c diamide + ATP <=> Adenosyl cobyrinate a,c diamide + Triphosphate (R05220, EC 2.5.1.17). Catalysed by cob(I)alamin adenosyltransferase: VV1263.
1-(5'-Phosphoribosyl)-5-amino-4-imidazolecarboxamide <=> 5-Amino-4-imidazolecarboxyamide. 1-(5'-Phosphoribosyl)-5-amino-4-imidazolecarboxamide + Diphosphate <=> 5-Amino-4-imidazolecarboxyamide + 5-Phospho-alpha-D-ribose 1-diphosphate (R04378, EC 2.4.2.7). Catalysed by adenine phosphoribosyltransferase: VV2412.
IMP <=> Inosine. ATP + Inosine <=> ADP + IMP (R01131, EC 2.7.1.73). Catalysed by inosine kinase: VV1345, VVA0723.
Hypoxanthine <=> Deoxyinosine. Deoxyinosine + Orthophosphate <=> Hypoxanthine + 2-Deoxy-D-ribose 1-phosphate (R02748, EC 2.4.2.1). Catalysed by purine-nucleoside phosphorylase: VVA0203; purine-nucleoside phosphorylase: VV2676, VVA0354.
IMP <=> Hypoxanthine. IMP + Diphosphate <=> Hypoxanthine + 5-Phospho-alpha-D-ribose 1-diphosphate (R01132, EC 2.4.2.8). Catalysed by hypoxanthine phosphoribosyltransferase: VV2769.
IMP <=> GMP. IMP + Ammonia + NADP+ <=> GMP + NADPH + H+ (R01134, EC 1.7.1.7). Catalysed by GMP reductase: VVA1179.
Dimethylallyl diphosphate <=> tRNA containing 6-isopentenyladenosine. Dimethylallyl diphosphate + tRNA adenine <=> Diphosphate + tRNA containing 6-isopentenyladenosine (R01122, EC 2.5.1.75). Catalysed by tRNA dimethylallyltransferase: VV3072.
3-Methyl-2-oxobutanoic acid <=> L-Valine. L-Valine + Pyruvate <=> 3-Methyl-2-oxobutanoic acid + L-Alanine (R01215, EC 2.6.1.66). Catalysed by valine--pyruvate aminotransferase: VV0018; alanine-synthesizing transaminase: VV1114.
3-Methyl-2-oxobutanoic acid <=> [Dihydrolipoyllysine-residue (2-methylpropanoyl)transferase] S-(2-methylpropanoyl)dihydrolipoyllysine. 3-Methyl-2-oxobutanoic acid + Enzyme N6-(lipoyl)lysine <=> [Dihydrolipoyllysine-residue (2-methylpropanoyl)transferase] S-(2-methylpropanoyl)dihydrolipoyllysine + CO2 (R01701, EC 1.2.4.4). Catalysed by 2-oxoisovalerate dehydrogenase E1 component subunit alpha: VVA1021; 2-oxoisovalerate dehydrogenase E1 component subunit beta: VVA1022.
2-Oxobutanoate <=> Propanoyl-CoA. 2-Oxobutanoate + CoA <=> Propanoyl-CoA + Formate (R06987, EC 2.3.1.54). Catalysed by formate C-acetyltransferase: VV2342.
2-Oxobutanoate <=> 2-(alpha-Hydroxypropyl)thiamine diphosphate. 2-Oxobutanoate + Thiamin diphosphate <=> 2-(alpha-Hydroxypropyl)thiamine diphosphate + CO2 (R10996, EC 1.2.4.4). Catalysed by 2-oxoisovalerate dehydrogenase E1 component subunit alpha: VVA1021; 2-oxoisovalerate dehydrogenase E1 component subunit beta: VVA1022.
2-(alpha-Hydroxypropyl)thiamine diphosphate <=> Enzyme N6-(S-propyldihydrolipoyl)lysine. 2-(alpha-Hydroxypropyl)thiamine diphosphate + Enzyme N6-(lipoyl)lysine <=> Enzyme N6-(S-propyldihydrolipoyl)lysine + Thiamin diphosphate (R10997, EC 1.2.4.4). Catalysed by 2-oxoisovalerate dehydrogenase E1 component subunit alpha: VVA1021; 2-oxoisovalerate dehydrogenase E1 component subunit beta: VVA1022.
(S)-3-Methyl-2-oxopentanoic acid <=> [Dihydrolipoyllysine-residue (2-methylpropanoyl)transferase] S-(2-methylbutanoyl)dihydrolipoyllysine. (S)-3-Methyl-2-oxopentanoic acid + Enzyme N6-(lipoyl)lysine <=> [Dihydrolipoyllysine-residue (2-methylpropanoyl)transferase] S-(2-methylbutanoyl)dihydrolipoyllysine + CO2 (R04225, EC 1.2.4.4). Catalysed by 2-oxoisovalerate dehydrogenase E1 component subunit alpha: VVA1021; 2-oxoisovalerate dehydrogenase E1 component subunit beta: VVA1022.
(S)-2-Methylbutanoyl-CoA <=> [Dihydrolipoyllysine-residue (2-methylpropanoyl)transferase] S-(2-methylbutanoyl)dihydrolipoyllysine. (S)-2-Methylbutanoyl-CoA + Enzyme N6-(dihydrolipoyl)lysine <=> CoA + [Dihydrolipoyllysine-residue (2-methylpropanoyl)transferase] S-(2-methylbutanoyl)dihydrolipoyllysine (R03174, EC 2.3.1.168). Catalysed by 2-oxoisovalerate dehydrogenase E2 component (dihydrolipoyl transacylase): VVA1023.
D-Fructose 1-phosphate <=> Glycerone phosphate. D-Fructose 1-phosphate <=> Glycerone phosphate + D-Glyceraldehyde (R02568, EC 4.1.2.13). Catalysed by fructose-bisphosphate aldolase, class II: VV2857.
D-Fructose 1-phosphate <=> D-Fructose 1,6-bisphosphate. ATP + D-Fructose 1-phosphate <=> ADP + D-Fructose 1,6-bisphosphate (R13203, EC 2.7.1.56). Catalysed by 1-phosphofructokinase: VVA0705.
D-Fructose <=> D-Fructose 1-phosphate. Protein N(pi)-phospho-L-histidine + D-Fructose <=> Protein histidine + D-Fructose 1-phosphate (R03232, EC 2.7.1.202). Catalysed by fructose PTS system EIIA component: VVA0196, VVA1392; fructose PTS system EIIB component: VVA0191; fructose PTS system EIIBC or EIIC component: VVA0704, VVA1395.
alpha-D-Glucose <=> beta-D-Glucose (R01602, EC 5.1.3.3). Catalysed by aldose 1-epimerase: VV2636.
alpha-D-Glucose <=> Dextrin. Dextrin + H2O <=> D-Glucose + Dextrin (R01791, EC 3.2.1.10). Catalysed by oligo-1,6-glucosidase: VVA0760.
alpha-D-Glucose 6-phosphate <=> alpha-D-Glucose. Protein N(pi)-phospho-L-histidine + D-Glucose <=> Protein histidine + alpha-D-Glucose 6-phosphate (R02738, EC 2.7.1.199). Catalysed by sugar PTS system EIIA component: VV0976; glucose PTS system EIICB or EIICBA component: VV1283.
CTP <=> CMP. CTP + H2O <=> CMP + Diphosphate (R00515, EC 3.6.1.9, 3.6.1.-). Catalysed by nucleoside triphosphate diphosphatase: VV2820; nucleoside triphosphate pyrophosphatase: VV2931.
CMP <=> Cytosine. CMP + H2O <=> Cytosine + D-Ribose 5-phosphate (R00510, EC 3.2.2.10). Catalysed by pyrimidine/purine-5'-nucleotide nucleosidase: VV0884.
CMP <=> Cytidine. CMP + H2O <=> Cytidine + Orthophosphate (R00511, EC 3.1.3.5, 3.1.3.-). Catalysed by 5'-nucleotidase: VVA0742; 5'/3'-nucleotidase: VV2812; pyrimidine 5'-nucleotidase: VVA0467; 5'-nucleotidase / UDP-sugar diphosphatase: VV0936.
Cytidine <=> Uridine. Cytidine + H2O <=> Uridine + Ammonia (R01878, EC 3.5.4.5). Catalysed by cytidine deaminase: VV1962.
Uracil <=> Cytosine. Cytosine + H2O <=> Uracil + Ammonia (R00974, EC 3.5.4.1). Catalysed by cytosine/creatinine deaminase: VVA1255.
Cytidine <=> Cytosine. Cytidine + Orthophosphate <=> Cytosine + alpha-D-Ribose 1-phosphate (R02296, EC 2.4.2.2). Catalysed by purine/pyrimidine-nucleoside phosphorylase: VVA0047.
CMP <=> Cytidine. ATP + Cytidine <=> ADP + CMP (R00513, EC 2.7.1.48). Catalysed by uridine kinase: VV1261.
CMP <=> Cytidine. UTP + Cytidine <=> UDP + CMP (R00516). Catalysed by uridine kinase: VV1261.
CMP <=> Cytidine. GTP + Cytidine <=> GDP + CMP (R00517, EC 2.7.1.48). Catalysed by uridine kinase: VV1261.
CMP <=> Cytidine. dATP + Cytidine <=> dADP + CMP (R01548). Catalysed by uridine kinase: VV1261.
CMP <=> Cytidine. dGTP + Cytidine <=> dGDP + CMP (R02091). Catalysed by uridine kinase: VV1261.
CMP <=> Cytidine. dCTP + Cytidine <=> dCDP + CMP (R02371). Catalysed by uridine kinase: VV1261.
CMP <=> Cytidine. dUTP + Cytidine <=> dUDP + CMP (R02372). Catalysed by uridine kinase: VV1261.
CDP <=> CMP. ATP + CMP <=> ADP + CDP (R00512, EC 2.7.4.25). Catalysed by CMP/dCMP kinase: VV1299.
dUDP <=> dUMP. ATP + dUMP <=> ADP + dUDP (R02098, EC 2.7.4.9). Catalysed by dTMP kinase: VV1280.
dUMP <=> dCMP. dCMP + H2O <=> dUMP + Ammonia (R01663, EC 3.5.4.12). Catalysed by dCMP deaminase: VVA1080.
dUTP <=> UTP. UTP + Formate <=> dUTP + CO2 + H2O (R11635, EC 1.1.98.6). Catalysed by ribonucleoside-triphosphate reductase (formate): VVA0895.
CTP <=> dCTP. CTP + Formate <=> dCTP + CO2 + H2O (R11636, EC 1.1.98.6). Catalysed by ribonucleoside-triphosphate reductase (formate): VVA0895.
Glutaconyl-1-CoA <=> Crotonoyl-CoA. Glutaconyl-1-CoA <=> Crotonoyl-CoA + CO2 (R03028, EC 1.3.8.6, 7.2.4.5). Catalysed by carboxybiotin decarboxylase: VV2798.
L-Serine <=> D-Serine (R00589, EC 5.1.1.10). Catalysed by amino-acid racemase: VVA1029.
D-Serine <=> Pyruvate. D-Serine <=> Pyruvate + Ammonia (R00221, EC 4.3.1.18). Catalysed by D-serine dehydratase: VVA1146.
L-Serine <=> Dehydroalanine. L-Serine <=> Dehydroalanine + H2O (R00590, EC 4.3.1.17). Catalysed by L-serine dehydratase: VV2085, VVA0104, VVA0496.
L-Serine <=> 5,10-Methylenetetrahydromethanopterin. L-Serine + 5,6,7,8-Tetrahydromethanopterin <=> 5,10-Methylenetetrahydromethanopterin + Glycine + H2O (R09099, EC 2.1.2.1). Catalysed by glycine hydroxymethyltransferase: VV0898, VVA0693.
Chitin <=> N-Acetyl-D-glucosamine. Chitin + H2O <=> N-Acetyl-D-glucosamine + Chitin (R01206, EC 3.2.1.14). Catalysed by chitinase: VV2578, VVA0044, VVA0045.
Chitin <=> Chitobiose. Chitin + H2O <=> Chitobiose + Chitin (R02334, EC 3.2.1.14). Catalysed by chitinase: VV2578, VVA0044, VVA0045.
Chitobiose <=> N-Acetyl-D-glucosamine. Chitobiose + H2O <=> 2 N-Acetyl-D-glucosamine (R00022, EC 3.2.1.52). Catalysed by beta-N-acetylhexosaminidase: VV0700; hexosaminidase: VV0942, VV2741, VVA1141.
Chitobiose <=> N-Acetyl-alpha-D-glucosamine 1-phosphate. Chitobiose + Orthophosphate <=> N-Acetyl-D-glucosamine + N-Acetyl-alpha-D-glucosamine 1-phosphate (R09942, EC 2.4.1.280). Catalysed by N,N'-diacetylchitobiose phosphorylase: VV2742.
Uroporphyrinogen I <=> Coproporphyrinogen I. Uroporphyrinogen I <=> Coproporphyrinogen I + 4 CO2 (R04972, EC 4.1.1.37). Catalysed by uroporphyrinogen decarboxylase: VV3150.
Heme <=> Heme O. Heme + H2O + trans,trans-Farnesyl diphosphate <=> Heme O + Diphosphate (R07411, EC 2.5.1.141). Catalysed by heme o synthase: VVA1108.
Heme O <=> Heme A. Heme O + H2O + 2 Acceptor <=> Heme A + 2 Reduced acceptor (R07412, EC 1.17.99.9). Catalysed by heme a synthase: VVA1109.
Hydroxyproline <=> L-1-Pyrroline-3-hydroxy-5-carboxylate. Hydroxyproline + NAD+ <=> L-1-Pyrroline-3-hydroxy-5-carboxylate + NADH + H+ (R03291, EC 1.5.1.2). Catalysed by pyrroline-5-carboxylate reductase: VV2875.
Hydroxyproline <=> L-1-Pyrroline-3-hydroxy-5-carboxylate. Hydroxyproline + NADP+ <=> L-1-Pyrroline-3-hydroxy-5-carboxylate + NADPH + H+ (R03293, EC 1.5.1.2). Catalysed by pyrroline-5-carboxylate reductase: VV2875.
alpha-D-Ribose 1-phosphate <=> D-Ribose 5-phosphate (R01057, EC 5.4.2.2, 5.4.2.7). Catalysed by phosphoglucomutase: VV1020; phosphopentomutase: VV2677.
UMP <=> UTP. UTP + H2O <=> UMP + Diphosphate (R00662, EC 3.6.1.9, 3.6.1.-). Catalysed by nucleoside triphosphate diphosphatase: VV2820; nucleoside triphosphate pyrophosphatase: VV2931; UTP pyrophosphatase: VV1487.
UMP <=> Uridine. UMP + H2O <=> Uridine + Orthophosphate (R00963, EC 3.1.3.5, 3.1.3.-). Catalysed by 5'-nucleotidase: VVA0742; 5'/3'-nucleotidase: VV2812; pyrimidine 5'-nucleotidase: VVA0467; 5'-nucleotidase / UDP-sugar diphosphatase: VV0936.
UMP <=> Uracil. UMP + Diphosphate <=> Uracil + 5-Phospho-alpha-D-ribose 1-diphosphate (R00966, EC 2.4.2.9). Catalysed by uracil phosphoribosyltransferase: VV2514.
UMP <=> Uridine. UTP + Uridine <=> UDP + UMP (R00967). Catalysed by uridine kinase: VV1261.
UMP <=> Uridine. GTP + Uridine <=> GDP + UMP (R00968, EC 2.7.1.48). Catalysed by uridine kinase: VV1261.
UMP <=> Uridine. ITP + Uridine <=> IDP + UMP (R00970). Catalysed by uridine kinase: VV1261.
UMP <=> Uridine. dGTP + Uridine <=> dGDP + UMP (R01880). Catalysed by uridine kinase: VV1261.
UMP <=> Uridine. dTTP + Uridine <=> dTDP + UMP (R02097). Catalysed by uridine kinase: VV1261.
UMP <=> Uridine. dCTP + Uridine <=> dCDP + UMP (R02327). Catalysed by uridine kinase: VV1261.
UMP <=> Uridine. dUTP + Uridine <=> dUDP + UMP (R02332). Catalysed by uridine kinase: VV1261.
UMP <=> Uracil. UMP + H2O <=> Uracil + D-Ribose 5-phosphate (R12955, EC 3.2.2.10). Catalysed by pyrimidine/purine-5'-nucleotide nucleosidase: VV0884.
Riboflavin <=> FMN. FMN + H2O <=> Riboflavin + Orthophosphate (R00548, EC 3.1.3.102). Catalysed by FMN hydrolase / 5-amino-6-(5-phospho-D-ribitylamino)uracil phosphatase: VV0090.
Thiamin diphosphate <=> Thiamin monophosphate. Thiamin diphosphate + H2O <=> Thiamin monophosphate + Orthophosphate (R00615, EC 3.6.1.-). Catalysed by ribosome biogenesis GTPase / thiamine phosphate phosphatase: VV3077, VVA0067.
Thiamin diphosphate <=> Thiamin triphosphate. Thiamin diphosphate + ADP <=> Thiamin triphosphate + AMP (R11319, EC 2.7.4.3). Catalysed by adenylate kinase: VV1002.
Inositol 1-phosphate <=> myo-Inositol. Inositol 1-phosphate + H2O <=> myo-Inositol + Orthophosphate (R01185, EC 3.1.3.25). Catalysed by myo-inositol-1(or 4)-monophosphatase: VV0752.
Menaquinone <=> Menaquinol. Menaquinone + H+ + NADH <=> Menaquinol + NAD+ (R02964, EC 1.6.5.2). Catalysed by NAD(P)H dehydrogenase (quinone): VV2510, VVA1655.
2-Polyprenyl-6-methoxyphenol <=> 2-Polyprenyl-6-methoxy-1,4-benzoquinone. 2-Polyprenyl-6-methoxyphenol + Oxygen <=> 2-Polyprenyl-6-methoxy-1,4-benzoquinone + H2O (R08773, EC 1.14.13.-). Catalysed by 2-octaprenyl-6-methoxyphenol hydroxylase: VV2846.
2-Polyprenyl-6-methoxy-1,4-benzoquinone <=> 2-Polyprenyl-3-methyl-6-methoxy-1,4-benzoquinone. 2-Polyprenyl-6-methoxy-1,4-benzoquinone + S-Adenosyl-L-methionine <=> 2-Polyprenyl-3-methyl-6-methoxy-1,4-benzoquinone + S-Adenosyl-L-homocysteine (R08774). Catalysed by demethylmenaquinone methyltransferase / 2-methoxy-6-polyprenyl-1,4-benzoquinol methylase: VV0177.
2-Polyprenyl-3-methyl-6-methoxy-1,4-benzoquinone <=> 2-Polyprenyl-3-methyl-5-hydroxy-6-methoxy-1,4-benzoquinone. 2-Polyprenyl-3-methyl-6-methoxy-1,4-benzoquinone + Reduced acceptor + Oxygen <=> 2-Polyprenyl-3-methyl-5-hydroxy-6-methoxy-1,4-benzoquinone + Acceptor + H2O (R08775, EC 1.14.13.-). Catalysed by 3-demethoxyubiquinol 3-hydroxylase: VV0918.
